Peptidoglycan biosynthesis in Parabacteroides distasonis ATCC 8503
Subsystem of . (ModelSEED/MicrobiomeNotebooks), a genome-scale metabolic model of Parabacteroides distasonis ATCC 8503. It holds 7 reactions and 6 genes.
The model file names no subsystems; reactions are grouped by the subsystem or pathway that their identifiers have in BiGG, VMH, KEGG or MetaCyc, so a group may be only a fragment of its pathway.

reaction | equation | compartment | EC | gene rule | PMID
UDP-N-acetylmuramoyl-L-alanyl-D-glutamyl-L-lysine:alanyl-D-alanine | ATP + Ala-Ala + UDP-N-acetylmuramoyl-L-alanyl-gamma-D-glutamyl-L-lysine => ADP + Phosphate + H+ + UDPMurAc(oyl-L-Ala-D-gamma-Glu-L-Lys-D-Ala-D-Ala) | cytosol | 6.3.2.10 | MGNFBC_17365 or MGNFBC_17460 | -
UDPMurAc(oyl-L-Ala-D-gamma-Glu-L-Lys-D-Ala-D-Ala):undecaprenyl-phosphate phospho-N-acetylmuramoyl-pentapeptide-transferase | Undecaprenylphosphate + UDPMurAc(oyl-L-Ala-D-gamma-Glu-L-Lys-D-Ala-D-Ala) <=> UMP + MurAc(oyl-L-Ala-D-gamma-Glu-L-Lys-D-Ala-D-Ala)-diphospho- undecaprenol | cytosol | 2.7.8.13 | MGNFBC_12890 | -
UDP-N-acetylmuramoyl-L-alanyl-gamma-D-glutamyl-meso-2,6-diaminopimeloyl-D-alanyl-D-alanine:undecaprenyl-phosphate phospho-N-acetylmuramoyl-pentapeptide-transferase | Undecaprenylphosphate + UDP-N-acetylmuramoyl-L-alanyl-D-glutamyl-6-carboxy-L-lysyl-D-alanyl- D-alanine <=> UMP + Undecaprenyl-diphospho-N-acetylmuramoyl-L-alanyl-D-glutamyl-meso-2-6-diaminopimeloyl-D-alanyl-D-alanine | cytosol | 2.7.8.13 | MGNFBC_12890 | -
UDP-N-acetyl-D-glucosamine:undecaprenyl-diphospho-N-acetylmuramoyl-L-alanyl-gamma-D-glutamyl-meso-2,6-diaminopimeloyl-D-alanyl-D-alanine 4-beta-N-acetylglucosaminlytransferase | UDP-N-acetylglucosamine + Undecaprenyl-diphospho-N-acetylmuramoyl-L-alanyl-D-glutamyl-meso-2-6-diaminopimeloyl-D-alanyl-D-alanine <=> UDP + Undecaprenyl-diphospho-N-acetylmuramoyl--N-acetylglucosamine-L-ala-D-glu-meso-2-6-diaminopimeloyl-D-ala-D-ala | cytosol | 2.4.1.227 | MGNFBC_12875 | -
UDP-N-acetyl-D-glucosamine:N-acetyl-alpha-D-muramyl(oyl-L-Ala-gamma-D-Glu-L-Lys-D-Ala-D-Ala)-diphosphoundecaprenol 4-beta-N-acetylglucosaminlytransferase | UDP-N-acetylglucosamine + MurAc(oyl-L-Ala-D-gamma-Glu-L-Lys-D-Ala-D-Ala)-diphospho- undecaprenol <=> UDP + Undecaprenyl-diphospho-N-acetylmuramoyl-(N-acetylglucosamine)-L-alanyl-gamma-D-glutamyl-L-lysyl-D-alanyl-D-alanine | cytosol | 2.4.1.227 | MGNFBC_12875 | -
Undecaprenyl-diphospho-N-acetylmuramoyl-(N-acetylglucosamine)-L-alanyl-gamma-D-glutamyl-L-lysyl-D-alanyl-D-alanine:ammonia ligase (ADP-forming) | ATP + NH3 + Undecaprenyl-diphospho-N-acetylmuramoyl-(N-acetylglucosamine)-L-alanyl-gamma-D-glutamyl-L-lysyl-D-alanyl-D-alanine => ADP + Phosphate + H+ + Undecaprenyl-diphospho-N-acetylmuramoyl-(N-acetylglucosamine)-L-alanyl-D-isoglutaminyl-L-lysyl-D-alanyl-D-alanine | cytosol | 6.3.5.- | MGNFBC_20280 | -
Undecaprenyl-diphosphate phosphohydrolase | H2O + Bactoprenyl diphosphate => Phosphate + 2 H+ + Undecaprenylphosphate | cytosol | 3.6.1.27 | MGNFBC_12465 | -